One subsystem of iVcul (maureencarey/paradigm), a genome-scale metabolic model of an organism or community that the file does not name: 3 reactions and 1 gene.
The model file names no subsystems; reactions are grouped by the subsystem or pathway that their identifiers have in BiGG, VMH, KEGG or MetaCyc, so a group may be only a fragment of its pathway.

1. Selenite:ferredoxin oxidoreductase, cytosol, EC 1.8.7.1
   6 Reduced ferredoxin + Selenite -> 6 Oxidized ferredoxin + 3 H2O + 6 H+ + Selenide  (cytoplasm)

2. Selenophosphate synthase, EC 2.7.9.3
   ATP + H2O + Selenide -> AMP + Phosphate + Selenophosphate  (cytoplasm)
   Genes: VCUG_00567

3. Selenophosphate synthase, EC 2.7.9.3
   ATP + H2O + Selenide -> AMP + 2 H+ + Phosphate + Selenophosphate  (cytoplasm)
   Genes: VCUG_00567

Subsystem: Selenoamino acid metabolism